One subsystem of UTI89 (AuReMe/MeneVal), a genome-scale metabolic model of an organism or community that the file does not name: 4 reactions and 4 genes.

reaction | equation | compartment | EC | gene rule | PMID
adenosylmethionine-8-amino-7-oxononanoate aminotransferase | S-adenosyl-L-methionine + (8S)-8-amino-7-oxononanoate <=> S-adenosyl-4-methylsulfanyl-2-oxobutanoate + (7R,8S)-diaminononanoate | cytosol | - | UTI89_C0772 | -
putative dethiobiotin synthetase | (7R,8S)-diaminononanoate + CO2 + ATP => dethiobiotin + phosphate + ADP + 3 H+ | cytosol | - | (UTI89_C1780) or (UTI89_C0776) | -
biotin synthase | H+ + S-adenosyl-L-methionine + a sulfurated + dethiobiotin + 2 a reduced [2Fe-2S] ferredoxin => 5'-deoxyadenosine + L-methionine + 2 an oxidized [2Fe-2S] ferredoxin + an unsulfurated + 4,5-secobiotin | cytosol | - | UTI89_C0773 | -
biotin synthase | S-adenosyl-L-methionine + 4,5-secobiotin => biotin + 5'-deoxyadenosine + L-methionine + H+ | cytosol | - | UTI89_C0773 | -

Subsystem: biotin biosynthesis from 8-amino-7-oxononanoate I